. (ModelSEED/MicrobiomeNotebooks): Glycine, serine and threonine metabolism
Organism: Holdemanella biformis DSM 3989
18 reactions and 17 genes.
The model file names no subsystems; reactions are grouped by the subsystem or pathway that their identifiers have in BiGG, VMH, KEGG or MetaCyc, so a group may be only a fragment of its pathway.

1. ATP:L-aspartate 4-phosphotransferase (rxn00337_c0), EC 2.7.2.4
   ATP + L-Aspartate <-> ADP + 4-Phospho-L-aspartate  (cytosol)
   Genes: KJCAKO_01870 or KJCAKO_07130

2. L-Aspartate-4-semialdehyde:NADP+ oxidoreductase (phosphorylating) (rxn01643_c0), EC 1.2.1.11
   NADPH + H+ + 4-Phospho-L-aspartate -> NADP + Phosphate + L-Aspartate4-semialdehyde  (cytosol)
   Genes: KJCAKO_07135

3. L-Homoserine:NAD+ oxidoreductase (rxn01301_c0), EC 1.1.1.3
   NAD + L-Homoserine <-> NADH + H+ + L-Aspartate4-semialdehyde  (cytosol)
   Genes: KJCAKO_07125

4. L-Homoserine:NADP+ oxidoreductase (rxn01302_c0), EC 1.1.1.3
   NADP + L-Homoserine <-> NADPH + H+ + L-Aspartate4-semialdehyde  (cytosol)
   Genes: KJCAKO_07125

5. ATP:(R)-glycerate 3-phosphotransferase (rxn01102_c0), EC 2.7.1.31
   ATP + Glycerate -> ADP + H+ + 3-Phosphoglycerate  (cytosol)
   Genes: KJCAKO_07640

6. 3-Phospho-D-glycerate:NAD+ 2-oxidoreductase (rxn01101_c0), EC 1.1.1.95
   NAD + 3-Phosphoglycerate <-> NADH + H+ + 3-Phosphonooxypyruvate  (cytosol)
   Genes: KJCAKO_08820 or KJCAKO_08915 or KJCAKO_11690

7. 3-Phosphoserine:2-oxoglutarate aminotransferase (rxn02914_c0), EC 2.6.1.52
   2-Oxoglutarate + phosphoserine <-> L-Glutamate + 3-Phosphonooxypyruvate  (cytosol)
   Genes: KJCAKO_11695

8. Sarcosine:oxygen oxidoreductase (demethylating) (rxn00433_c0), EC 1.5.3.1
   H2O + O2 + Sarcosine -> H2O2 + Glycine + Formaldehyde  (cytosol)
   Genes: KJCAKO_06955

9. L-threonine acetaldehyde-lyase (glycine-forming) (rxn00541_c0), EC 4.1.2.5
   L-Threonine <-> Glycine + Acetaldehyde  (cytosol)
   Genes: KJCAKO_03635

10. L-Allothreonine acetaldehyde-lyase (rxn04142_c0), EC 4.1.2.48, 4.1.2.49, 4.1.2.5
   L-Allothreonine <-> Glycine + Acetaldehyde  (cytosol)
   Genes: KJCAKO_03635

11. ATP:L-homoserine O-phosphotransferase (rxn01300_c0), EC 2.7.1.39
   ATP + L-Homoserine -> ADP + H+ + O-Phospho-L-homoserine  (cytosol)
   Genes: KJCAKO_07115

12. O-phospho-L-homoserine phosphate-lyase (adding water;L-threonine-forming) (rxn01069_c0), EC 4.2.3.1, 4.2.99.2
   H2O + O-Phospho-L-homoserine -> Phosphate + L-Threonine  (cytosol)
   Genes: KJCAKO_07120

13. L-Threonine:NAD+ oxidoreductase (rxn01068_c0), EC 1.1.1.103
   NAD + L-Threonine <-> NADH + H+ + L-2-Amino-acetoacetate  (cytosol)
   Genes: KJCAKO_05385

14. L-threonine ammonia-lyase (2-oxobutanoate-forming) (rxn00737_c0), EC 4.3.1.19
   L-Threonine -> NH3 + 2-Oxobutyrate  (cytosol)

15. choline dehydrogenase (rxn10770_c0), EC 1.1.1.1
   NAD + Choline <-> NADH + H+ + Betaine aldehyde  (cytosol)
   Genes: KJCAKO_04010 or KJCAKO_11140

16. L-serine hydro-lyase (adding hydrogen sulfide, L-cysteine-forming) (rxn05909_c0), EC 4.2.1.22
   H2O + L-Cysteine -> L-Serine + H+ + H2S  (cytosol)

17. L-serine ammonia-lyase (rxn00165_c0), EC 4.2.1.13, 4.3.1.17, 4.3.1.19
   L-Serine -> NH3 + Pyruvate  (cytosol)
   Genes: KJCAKO_12030 and KJCAKO_12030

18. L-serine hydro-lyase [adding 1-C-(indol-3-yl)glycerol 3-phosphate; L-tryptophan and glyceraldehyde-3-phosphate-forming] (rxn01964_c0), EC 4.2.1.20
   L-Serine + Indoleglycerol phosphate -> H2O + L-Tryptophan + Glyceraldehyde3-phosphate  (cytosol)

Genes: KJCAKO_12030, KJCAKO_01870, KJCAKO_07130, KJCAKO_07640, KJCAKO_06955, KJCAKO_07125, KJCAKO_07135, KJCAKO_07115, KJCAKO_07120, KJCAKO_08820, KJCAKO_08915, KJCAKO_11690, KJCAKO_05385, KJCAKO_03635, KJCAKO_04010, KJCAKO_11140, KJCAKO_11695